# Carbon metabolism - Anaerobacillus isosaccharinicus
KEGG pathway aia01200
Organism: Anaerobacillus isosaccharinicus (Prokaryotes > Bacteria > Bacilli > Anaerobacillus)
Genes are placed on KEGG's reference pathway by orthology. The organism may not use every step.
Class: Pathway map

Glycolysis (Embden-Meyerhof pathway), glucose => pyruvate (module M00001, complete in this genome):
Step 1: alpha-D-Glucose => alpha-D-Glucose 6-phosphate. ATP + alpha-D-Glucose <=> ADP + alpha-D-Glucose 6-phosphate (R01786, EC 2.7.1.2). Catalysed by glucokinase: AWH56_000005, AWH56_005675.
Step 2: alpha-D-Glucose 6-phosphate <=> D-Fructose 6-phosphate (R13199, EC 5.3.1.9). Catalysed by glucose-6-phosphate isomerase: AWH56_012030.
Step 3: D-Fructose 6-phosphate => D-Fructose 1,6-bisphosphate. ATP + D-Fructose 6-phosphate <=> ADP + D-Fructose 1,6-bisphosphate (R00756, EC 2.7.1.11). Catalysed by 6-phosphofructokinase 1: pfkA (AWH56_014270), pfkA (AWH56_015330).
Step 4: D-Fructose 1,6-bisphosphate <=> Glycerone phosphate + D-Glyceraldehyde 3-phosphate (R01068, EC 4.1.2.13). Catalysed by fructose-bisphosphate aldolase, class II: AWH56_006430.
Step 5: Glycerone phosphate <=> D-Glyceraldehyde 3-phosphate. D-Glyceraldehyde 3-phosphate <=> Glycerone phosphate (R01015, EC 5.3.1.1). Catalysed by triosephosphate isomerase (TIM): tpiA (AWH56_004640).
Step 6: D-Glyceraldehyde 3-phosphate <=> 3-Phospho-D-glyceroyl phosphate. D-Glyceraldehyde 3-phosphate + Orthophosphate + NAD+ <=> 3-Phospho-D-glyceroyl phosphate + NADH + H+ (R01061, EC 1.2.1.12, 1.2.1.59). Catalysed by glyceraldehyde 3-phosphate dehydrogenase (phosphorylating): gap (AWH56_004650); glyceraldehyde-3-phosphate dehydrogenase (NAD(P)+) (phosphorylating): AWH56_014365. Alternatively: D-Glyceraldehyde 3-phosphate + Orthophosphate + NADP+ <=> 3-Phospho-D-glyceroyl phosphate + NADPH + H+ (R01063, EC 1.2.1.59). Catalysed by glyceraldehyde-3-phosphate dehydrogenase (NAD(P)+) (phosphorylating): AWH56_014365.
Step 7: 3-Phospho-D-glyceroyl phosphate <=> 3-Phospho-D-glycerate. ATP + 3-Phospho-D-glycerate <=> ADP + 3-Phospho-D-glyceroyl phosphate (R01512, EC 2.7.2.3). Catalysed by phosphoglycerate kinase: AWH56_004645.
Step 8: 3-Phospho-D-glycerate <=> 2-Phospho-D-glycerate. 2-Phospho-D-glycerate <=> 3-Phospho-D-glycerate (R01518, EC 5.4.2.12). Catalysed by 2,3-bisphosphoglycerate-independent phosphoglycerate mutase: gpmI (AWH56_004635).
Step 9: 2-Phospho-D-glycerate <=> Phosphoenolpyruvate. 2-Phospho-D-glycerate <=> Phosphoenolpyruvate + H2O (R00658, EC 4.2.1.11). Catalysed by enolase 1/2/3: eno (AWH56_004630).
Step 10: Phosphoenolpyruvate => Pyruvate. ATP + Pyruvate <=> ADP + Phosphoenolpyruvate (R00200, EC 2.7.1.40). Catalysed by pyruvate kinase: pyk (AWH56_014275).

Citrate cycle (TCA cycle, Krebs cycle) (module M00009, complete in this genome):
Step 1: Acetyl-CoA + Oxaloacetate <=> Citrate. Citrate + CoA <=> Acetyl-CoA + H2O + Oxaloacetate (R00351, EC 2.3.3.5). Catalysed by 2-methylcitrate synthase: citZ (AWH56_014300).
Step 2: Citrate => Isocitrate. Citrate <=> cis-Aconitate + H2O (R01325, EC 4.2.1.3). Catalysed by aconitate hydratase A / 2-methylisocitrate dehydratase: acnA (AWH56_019015). Then: Isocitrate <=> cis-Aconitate + H2O (R01900, EC 4.2.1.3). Catalysed by aconitate hydratase A / 2-methylisocitrate dehydratase: acnA. Alternatively: Citrate <=> Isocitrate (R01324, EC 4.2.1.3). Catalysed by aconitate hydratase A / 2-methylisocitrate dehydratase: acnA.
Step 3: Isocitrate => 2-Oxoglutarate. Isocitrate + NADP+ <=> Oxalosuccinate + NADPH + H+ (R01899, EC 1.1.1.42). Catalysed by isocitrate dehydrogenase: icd (AWH56_014305), AWH56_023050. Then: Oxalosuccinate <=> 2-Oxoglutarate + CO2 (R00268, EC 1.1.1.42). Catalysed by isocitrate dehydrogenase: icd, AWH56_023050. Alternatively: Isocitrate + NADP+ <=> 2-Oxoglutarate + CO2 + NADPH + H+ (R00267, EC 1.1.1.42). Catalysed by isocitrate dehydrogenase: icd, AWH56_023050.
Step 4: 2-Oxoglutarate + Enzyme N6-(lipoyl)lysine => [Dihydrolipoyllysine-residue succinyltransferase] S-succinyldihydrolipoyllysine. 2-Oxoglutarate + Thiamin diphosphate <=> 3-Carboxy-1-hydroxypropyl-ThPP + CO2 (R00621, EC 1.2.4.2). Catalysed by 2-oxoglutarate dehydrogenase E1 component: AWH56_010375. Then: 3-Carboxy-1-hydroxypropyl-ThPP + Enzyme N6-(lipoyl)lysine <=> [Dihydrolipoyllysine-residue succinyltransferase] S-succinyldihydrolipoyllysine + Thiamin diphosphate (R03316, EC 1.2.4.2). Catalysed by 2-oxoglutarate dehydrogenase E1 component: AWH56_010375. Alternatively: 2-Oxoglutarate + Enzyme N6-(lipoyl)lysine <=> [Dihydrolipoyllysine-residue succinyltransferase] S-succinyldihydrolipoyllysine + CO2 (R01700, EC 1.2.4.2). Catalysed by 2-oxoglutarate dehydrogenase E1 component: AWH56_010375.
Step 5: [Dihydrolipoyllysine-residue succinyltransferase] S-succinyldihydrolipoyllysine => Succinyl-CoA + Enzyme N6-(dihydrolipoyl)lysine. Succinyl-CoA + Enzyme N6-(dihydrolipoyl)lysine <=> CoA + [Dihydrolipoyllysine-residue succinyltransferase] S-succinyldihydrolipoyllysine (R02570, EC 2.3.1.61). Catalysed by 2-oxoglutarate dehydrogenase E2 component (dihydrolipoamide succinyltransferase): odhB (AWH56_010380).
Step 6: Enzyme N6-(dihydrolipoyl)lysine => Enzyme N6-(lipoyl)lysine. Enzyme N6-(dihydrolipoyl)lysine + NAD+ <=> Enzyme N6-(lipoyl)lysine + NADH + H+ (R07618, EC 1.8.1.4). Catalysed by dihydrolipoyl dehydrogenase: lpdA (AWH56_016445), lpdA (AWH56_025975).
* Alternative to steps 4-5: 2-Oxoglutarate <=> Succinyl-CoA. 2 Reduced ferredoxin + Succinyl-CoA + CO2 + 2 H+ <=> 2 Oxidized ferredoxin + 2-Oxoglutarate + CoA (R01197, EC 1.2.7.11, 1.2.7.3). Catalysed by 2-oxoglutarate/2-oxoacid ferredoxin oxidoreductase subunit alpha: AWH56_017715, AWH56_025115; 2-oxoglutarate/2-oxoacid ferredoxin oxidoreductase subunit beta: AWH56_017720, AWH56_025110; 2-oxoglutarate ferredoxin oxidoreductase subunit delta: AWH56_025120; 2-oxoglutarate ferredoxin oxidoreductase subunit gamma: AWH56_025105.
Step 7: Succinyl-CoA <=> Succinate. ATP + Succinate + CoA <=> ADP + Orthophosphate + Succinyl-CoA (R00405, EC 6.2.1.5). Catalysed by succinyl-CoA synthetase alpha subunit: sucD (AWH56_017235); succinyl-CoA synthetase beta subunit: sucC (AWH56_017230).
Step 8: Succinate <=> Fumarate. Quinone + Succinate <=> Hydroquinone + Fumarate (R02164, EC 1.3.5.1). Catalysed by succinate dehydrogenase flavoprotein subunit: sdhA (AWH56_014600); succinate dehydrogenase iron-sulfur subunit: sdhB (AWH56_014605); succinate dehydrogenase cytochrome b subunit: AWH56_014595.
Step 9: Fumarate <=> (S)-Malate. (S)-Malate <=> Fumarate + H2O (R01082, EC 4.2.1.2). Catalysed by fumarate hydratase, class I: AWH56_010495; fumarate hydratase, class II: fumC (AWH56_024170).
Step 10: (S)-Malate <=> Oxaloacetate. (S)-Malate + NAD+ <=> Oxaloacetate + NADH + H+ (R00342, EC 1.1.1.37). Catalysed by malate dehydrogenase: mdh (AWH56_014310).

Pentose phosphate pathway, non-oxidative phase, fructose-6P => ribose-5P (module M00007, complete in this genome):
Step 1: D-Fructose 6-phosphate + D-Glyceraldehyde 3-phosphate <=> D-Erythrose 4-phosphate + D-Xylulose 5-phosphate (R01067, EC 2.2.1.1). Catalysed by transketolase: tkt (AWH56_017820).
Step 2: D-Erythrose 4-phosphate + D-Fructose 6-phosphate <=> Sedoheptulose 7-phosphate + D-Glyceraldehyde 3-phosphate. Sedoheptulose 7-phosphate + D-Glyceraldehyde 3-phosphate <=> D-Erythrose 4-phosphate + D-Fructose 6-phosphate (R08575, EC 2.2.1.2). Catalysed by transaldolase: fsa (AWH56_006425).
Step 3: Sedoheptulose 7-phosphate + D-Glyceraldehyde 3-phosphate <=> D-Ribose 5-phosphate + D-Xylulose 5-phosphate (R01641, EC 2.2.1.1). Catalysed by transketolase: tkt.
Step 4: D-Xylulose 5-phosphate <=> D-Ribulose 5-phosphate. D-Ribulose 5-phosphate <=> D-Xylulose 5-phosphate (R01529, EC 5.1.3.1). Catalysed by ribulose-phosphate 3-epimerase: rpe (AWH56_017055).
Step 5: D-Ribulose 5-phosphate <=> D-Ribose 5-phosphate. D-Ribose 5-phosphate <=> D-Ribulose 5-phosphate (R01056, EC 5.3.1.6). Catalysed by ribose 5-phosphate isomerase B: rpiB (AWH56_006350).

Formaldehyde assimilation, ribulose monophosphate pathway (module M00345, complete in this genome):
Step 1: D-Ribulose 5-phosphate + Formaldehyde <=> D-arabino-Hex-3-ulose 6-phosphate (R05338, EC 4.1.2.43). Catalysed by 3-hexulose-6-phosphate synthase: hxlA (AWH56_012125).
Step 2: D-arabino-Hex-3-ulose 6-phosphate <=> D-Fructose 6-phosphate (R05339, EC 5.3.1.27). Catalysed by 6-phospho-3-hexuloisomerase: hxlB (AWH56_012130).
Step 3: D-Fructose 6-phosphate => D-Fructose 1,6-bisphosphate. Reaction R00756 (pfkA), as in step 3 of module M00001.
Step 4: D-Fructose 1,6-bisphosphate <=> D-Glyceraldehyde 3-phosphate. Reaction R01068 (AWH56_006430), as in step 4 of module M00001.

Glyoxylate cycle (module M00012, complete in this genome):
Step 1: Acetyl-CoA + Oxaloacetate <=> Citrate. Reaction R00351 (citZ), as in step 1 of module M00009.
Step 2: Citrate => cis-Aconitate. Reaction R01325 (acnA), as in step 2 of module M00009.
Step 3: cis-Aconitate => Isocitrate. Reaction R01900 (acnA), as in step 2 of module M00009.
Step 4: Isocitrate => Glyoxylate. Isocitrate <=> Succinate + Glyoxylate (R00479, EC 4.1.3.1). Catalysed by isocitrate/methylisocitrate lyase: aceA (AWH56_016355).
Step 5: Acetyl-CoA + Glyoxylate <=> (S)-Malate. (S)-Malate + CoA <=> Acetyl-CoA + H2O + Glyoxylate (R00472, EC 2.3.3.9). Catalysed by malate synthase: AWH56_016165.
Step 6: (S)-Malate <=> Oxaloacetate. Reaction R00342 (mdh), as in step 10 of module M00009.

Glycine cleavage system (module M00621, complete in this genome):
Step 1: Glycine + Lipoylprotein <=> [Protein]-S8-aminomethyldihydrolipoyllysine + CO2 (R03425, EC 1.4.4.2). Catalysed by glycine cleavage system P protein (glycine dehydrogenase) subunit 1: gcvPA (AWH56_026225); glycine cleavage system P protein (glycine dehydrogenase) subunit 2: gcvPB (AWH56_026220).
Step 2: [Protein]-S8-aminomethyldihydrolipoyllysine + Tetrahydrofolate <=> Dihydrolipoylprotein + 5,10-Methylenetetrahydrofolate + Ammonia (R04125, EC 2.1.2.10). Catalysed by glycine cleavage system T protein (aminomethyltransferase): gcvT (AWH56_026230).
Step 3: Dihydrolipoylprotein => Lipoylprotein. Dihydrolipoylprotein + NAD+ <=> Lipoylprotein + NADH + H+ (R03815, EC 1.8.1.4). Catalysed by dihydrolipoyl dehydrogenase: lpdA.
Step 4: From the substrate of step 2: Glycine + Tetrahydrofolate => Ammonia + 5,10-Methylenetetrahydrofolate. Glycine + Tetrahydrofolate + NAD+ <=> 5,10-Methylenetetrahydrofolate + Ammonia + CO2 + NADH + H+ (R01221, EC 1.4.1.27). Catalysed by glycine cleavage system P protein (glycine dehydrogenase) subunit 1: gcvPA; glycine cleavage system P protein (glycine dehydrogenase) subunit 2: gcvPB; dihydrolipoyl dehydrogenase: lpdA; glycine cleavage system T protein (aminomethyltransferase): gcvT; glycine cleavage system H protein: gcvH (AWH56_004085).

Cysteine biosynthesis, serine => cysteine (module M00021, complete in this genome):
Step 1: L-Serine => O-Acetyl-L-serine. L-Serine + Acetyl-CoA <=> O-Acetyl-L-serine + CoA (R00586, EC 2.3.1.30). Catalysed by serine O-acetyltransferase: epsC (AWH56_007890).
Step 2: O-Acetyl-L-serine + Hydrogen sulfide => L-Cysteine. O-Acetyl-L-serine + Hydrogen sulfide <=> L-Cysteine + Acetate (R00897, EC 2.5.1.47). Catalysed by cysteine synthase: cysK (AWH56_007685), cysK (AWH56_013690).

Phosphate acetyltransferase-acetate kinase pathway, acetyl-CoA => acetate (module M00579, complete in this genome):
Step 1: Acetyl-CoA <=> Acetyl phosphate. Acetyl-CoA + Orthophosphate <=> CoA + Acetyl phosphate (R00230, EC 2.3.1.8). Catalysed by phosphate acetyltransferase: pta (AWH56_006565).
Step 2: Acetyl phosphate <=> Acetate. ATP + Acetate <=> ADP + Acetyl phosphate (R00315, EC 2.7.2.1). Catalysed by acetate kinase: AWH56_014135.

Reductive pentose phosphate cycle (Calvin cycle) (module M00165, partly present):
Step 1: CO2 + D-Ribulose 1,5-bisphosphate => 3-Phospho-D-glycerate. Reaction R00024. No gene is listed for this step.
Step 2: 3-Phospho-D-glycerate <=> 3-Phospho-D-glyceroyl phosphate. Reaction R01512 (AWH56_004645), as in step 7 of module M00001.
Step 3: 3-Phospho-D-glyceroyl phosphate <=> D-Glyceraldehyde 3-phosphate. Reaction R01061 (gap, AWH56_014365), as in step 6 of module M00001. Alternatively: Reaction R01063 (AWH56_014365), as in step 6 of module M00001.
Step 4: D-Glyceraldehyde 3-phosphate <=> Glycerone phosphate. Reaction R01015 (tpiA), as in step 5 of module M00001.
Step 5: D-Glyceraldehyde 3-phosphate + Glycerone phosphate <=> D-Fructose 1,6-bisphosphate. Reaction R01068 (AWH56_006430), as in step 4 of module M00001.
Step 6: D-Fructose 1,6-bisphosphate => D-Fructose 6-phosphate. D-Fructose 1,6-bisphosphate + H2O <=> D-Fructose 6-phosphate + Orthophosphate (R00762, EC 3.1.3.11). Catalysed by fructose-1,6-bisphosphatase II: glpX (AWH56_006415), glpX (AWH56_010910).
Step 7: D-Fructose 6-phosphate + D-Glyceraldehyde 3-phosphate <=> D-Erythrose 4-phosphate + D-Xylulose 5-phosphate. Reaction R01067 (tkt), as in step 1 of module M00007.
Step 8: D-Erythrose 4-phosphate + Glycerone phosphate => Sedoheptulose 1,7-bisphosphate. Sedoheptulose 1,7-bisphosphate <=> Glycerone phosphate + D-Erythrose 4-phosphate (R01829, EC 4.1.2.13). Catalysed by fructose-bisphosphate aldolase, class II: AWH56_006430.
Step 9: From the product of step 7: D-Erythrose 4-phosphate + D-Fructose 6-phosphate <=> Sedoheptulose 7-phosphate + D-Glyceraldehyde 3-phosphate. Reaction R08575 (fsa), as in step 2 of module M00007.
Step 10: From the product of step 8: Sedoheptulose 1,7-bisphosphate => Sedoheptulose 7-phosphate. Reaction R01845. No gene is listed for this step.
Step 11: Sedoheptulose 7-phosphate + D-Glyceraldehyde 3-phosphate <=> D-Ribose 5-phosphate + D-Xylulose 5-phosphate. Reaction R01641 (tkt), as in step 3 of module M00007.
Step 12: D-Ribose 5-phosphate <=> D-Ribulose 5-phosphate. Reaction R01056 (rpiB), as in step 5 of module M00007.
Step 13: From the product of step 11: D-Xylulose 5-phosphate <=> D-Ribulose 5-phosphate. Reaction R01529 (rpe), as in step 4 of module M00007.
Step 14: D-Ribulose 5-phosphate => D-Ribulose 1,5-bisphosphate. Reaction R01523. No gene is listed for this step.

Pentose phosphate pathway (Pentose phosphate cycle) (module M00004, partly present):
Step 1: beta-D-Glucose 6-phosphate => D-Glucono-1,5-lactone 6-phosphate. beta-D-Glucose 6-phosphate + NADP+ <=> D-Glucono-1,5-lactone 6-phosphate + NADPH + H+ (R02736, EC 1.1.1.363, 1.1.1.49). Catalysed by glucose-6-phosphate 1-dehydrogenase: zwf (AWH56_017900). Alternatively: beta-D-Glucose 6-phosphate + NAD+ <=> D-Glucono-1,5-lactone 6-phosphate + NADH + H+ (R10907, EC 1.1.1.363). Catalysed by glucose-6-phosphate 1-dehydrogenase: zwf.
Step 2: D-Glucono-1,5-lactone 6-phosphate => 6-Phospho-D-gluconate. Reaction R02035. No gene is listed for this step.
Step 3: 6-Phospho-D-gluconate => D-Ribulose 5-phosphate. 6-Phospho-D-gluconate + NADP+ <=> D-Ribulose 5-phosphate + CO2 + NADPH + H+ (R01528, EC 1.1.1.44). Catalysed by 6-phosphogluconate dehydrogenase: gndA (AWH56_017890). Alternatively: 6-Phospho-D-gluconate + NAD+ <=> D-Ribulose 5-phosphate + CO2 + NADH + H+ (R10221, EC 1.1.1.343). Catalysed by 6-phosphogluconate dehydrogenase: gndA.
Step 4: D-Ribulose 5-phosphate <=> D-Xylulose 5-phosphate. Reaction R01529 (rpe), as in step 4 of module M00007.
Step 5: From the product of step 3: D-Ribulose 5-phosphate <=> D-Ribose 5-phosphate. Reaction R01056 (rpiB), as in step 5 of module M00007.
Step 6: D-Ribose 5-phosphate + D-Xylulose 5-phosphate <=> Sedoheptulose 7-phosphate + D-Glyceraldehyde 3-phosphate. Reaction R01641 (tkt), as in step 3 of module M00007.
Step 7: Sedoheptulose 7-phosphate + D-Glyceraldehyde 3-phosphate <=> D-Erythrose 4-phosphate + D-Fructose 6-phosphate. Reaction R08575 (fsa), as in step 2 of module M00007.
Step 8: D-Erythrose 4-phosphate + D-Xylulose 5-phosphate <=> D-Fructose 6-phosphate + D-Glyceraldehyde 3-phosphate. Reaction R01067 (tkt), as in step 1 of module M00007.
Step 9: D-Fructose 6-phosphate <=> alpha-D-Glucose 6-phosphate. Reaction R13199 (AWH56_012030), as in step 2 of module M00001.
Step 10: alpha-D-Glucose 6-phosphate <=> beta-D-Glucose 6-phosphate (R02739, EC 5.3.1.9). Catalysed by glucose-6-phosphate isomerase: AWH56_012030.

Reductive citrate cycle (Arnon-Buchanan cycle) (module M00173, partly present):
Step 1: Acetyl-CoA <=> Pyruvate. 2 Reduced ferredoxin + Acetyl-CoA + CO2 + 2 H+ <=> 2 Oxidized ferredoxin + Pyruvate + CoA (R01196, EC 1.2.7.1, 1.2.7.11). Catalysed by pyruvate ferredoxin oxidoreductase alpha subunit: AWH56_019265; pyruvate ferredoxin oxidoreductase gamma subunit: AWH56_019270; 2-oxoglutarate/2-oxoacid ferredoxin oxidoreductase subunit alpha: AWH56_017715, AWH56_025115; 2-oxoglutarate/2-oxoacid ferredoxin oxidoreductase subunit beta: AWH56_017720, AWH56_025110.
Step 2: Pyruvate => Phosphoenolpyruvate. ATP + Pyruvate + H2O <=> AMP + Phosphoenolpyruvate + Orthophosphate (R00199, EC 2.7.9.2). Catalysed by pyruvate, water dikinase: ppsA (AWH56_024230).
Step 3: Phosphoenolpyruvate => Oxaloacetate. Reaction R00345. No gene is listed for this step.
* Alternative to steps 2-3: Pyruvate => Oxaloacetate. ATP + Pyruvate + HCO3- <=> ADP + Orthophosphate + Oxaloacetate (R00344, EC 6.4.1.1). Catalysed by pyruvate carboxylase: pyc (AWH56_016565).
Step 4: Oxaloacetate <=> (S)-Malate. Reaction R00342 (mdh), as in step 10 of module M00009.
Step 5: (S)-Malate <=> Fumarate. Reaction R01082 (AWH56_010495, fumC), as in step 9 of module M00009.
Step 6: Fumarate <=> Succinate. Reaction R02164 (sdhA, sdhB, AWH56_014595), as in step 8 of module M00009.
Step 7: Succinate <=> Succinyl-CoA. Reaction R00405 (sucD, sucC), as in step 7 of module M00009.
Step 8: Succinyl-CoA <=> 2-Oxoglutarate. Reaction R01197 (AWH56_017715, AWH56_025115, AWH56_017720, AWH56_025110, AWH56_025120, AWH56_025105), as in the alternative to steps 4-5 of module M00009.
Step 9: 2-Oxoglutarate <=> Isocitrate. Reaction R00267 (icd, AWH56_023050), as in step 3 of module M00009.
Step 10: Isocitrate => cis-Aconitate. Reaction R01900 (acnA), as in step 2 of module M00009.
Step 11: cis-Aconitate => Citrate. Reaction R01325 (acnA), as in step 2 of module M00009.
Step 12: Citrate => (3S)-Citryl-CoA. Reaction R01322. No gene is listed for this step.
Step 13: (3S)-Citryl-CoA => Oxaloacetate + Acetyl-CoA. Reaction R00354. No gene is listed for this step.

Formaldehyde assimilation, serine pathway (module M00346, partly present):
Step 1: Glycine => L-Serine. 5,10-Methylenetetrahydrofolate + Glycine + H2O <=> Tetrahydrofolate + L-Serine (R00945, EC 2.1.2.1). Catalysed by glycine hydroxymethyltransferase: glyA (AWH56_006340).
Step 2: L-Serine => Hydroxypyruvate. L-Serine + Glyoxylate <=> Hydroxypyruvate + Glycine (R00588, EC 2.6.1.45). Catalysed by alanine-glyoxylate transaminase / serine-glyoxylate transaminase / serine-pyruvate transaminase: AWH56_024605.
Step 3: Hydroxypyruvate => D-Glycerate. D-Glycerate + NAD+ <=> Hydroxypyruvate + NADH + H+ (R01388, EC 1.1.1.29). Catalysed by glycerate dehydrogenase: AWH56_002810, AWH56_016095.
Step 4: D-Glycerate => 2-Phospho-D-glycerate. Reaction R08572. No gene is listed for this step.
Step 5: 2-Phospho-D-glycerate <=> Phosphoenolpyruvate. Reaction R00658 (eno), as in step 9 of module M00001.
Step 6: Phosphoenolpyruvate => Oxaloacetate. Reaction R00345. No gene is listed for this step.
Step 7: Oxaloacetate <=> (S)-Malate. Reaction R00342 (mdh), as in step 10 of module M00009.
Step 8: (S)-Malate => L-Malyl-CoA. Reaction R01256. No gene is listed for this step.
Step 9: L-Malyl-CoA <=> Glyoxylate. Reaction R00473. No gene is listed for this step.
Step 10: Glyoxylate => Glycine. Reaction R00588 (AWH56_024605), as in step 2 of module M00346.

Semi-phosphorylative Entner-Doudoroff pathway, gluconate => glycerate-3P (module M00308, partly present):
Step 1: D-Gluconic acid => 2-Dehydro-3-deoxy-D-gluconate. Reaction R01538. No gene is listed for this step.
Step 2: 2-Dehydro-3-deoxy-D-gluconate => 2-Dehydro-3-deoxy-6-phospho-D-gluconate. ATP + 2-Dehydro-3-deoxy-D-gluconate <=> ADP + 2-Dehydro-3-deoxy-6-phospho-D-gluconate (R01541, EC 2.7.1.45). Catalysed by 2-dehydro-3-deoxygluconokinase: AWH56_012080, AWH56_013585.
Step 3: 2-Dehydro-3-deoxy-6-phospho-D-gluconate <=> D-Glyceraldehyde 3-phosphate + Pyruvate (R05605, EC 4.1.2.14). Catalysed by 2-dehydro-3-deoxyphosphogluconate aldolase / (4S)-4-hydroxy-2-oxoglutarate aldolase: AWH56_012110, AWH56_013605.
Step 4: D-Glyceraldehyde 3-phosphate <=> 3-Phospho-D-glyceroyl phosphate. Reaction R01061 (gap, AWH56_014365), as in step 6 of module M00001. Alternatively: Reaction R01063 (AWH56_014365), as in step 6 of module M00001.
Step 5: 3-Phospho-D-glyceroyl phosphate <=> 3-Phospho-D-glycerate. Reaction R01512 (AWH56_004645), as in step 7 of module M00001.

Propanoyl-CoA metabolism, propanoyl-CoA => succinyl-CoA (module M00741, partly present):
Step 1: Propanoyl-CoA => (S)-Methylmalonyl-CoA. ATP + Propanoyl-CoA + HCO3- <=> ADP + Orthophosphate + (S)-Methylmalonyl-CoA (R01859, EC 6.4.1.3). Catalysed by propionyl-CoA carboxylase beta subunit: AWH56_015165.
Step 2: (S)-Methylmalonyl-CoA => (R)-Methylmalonyl-CoA. (R)-Methylmalonyl-CoA <=> (S)-Methylmalonyl-CoA (R02765, EC 5.1.99.1). Catalysed by methylmalonyl-CoA/ethylmalonyl-CoA epimerase: mce (AWH56_020525), mce (AWH56_025865).
Step 3: (R)-Methylmalonyl-CoA <=> Succinyl-CoA (R00833, EC 5.4.99.2). Catalysed by methylmalonyl-CoA mutase: AWH56_015170, scpA (AWH56_015175).

Serine biosynthesis, glycerate-3P => serine (module M00020, partly present):
Step 1: 3-Phospho-D-glycerate => 3-Phosphonooxypyruvate. 3-Phospho-D-glycerate + NAD+ <=> 3-Phosphonooxypyruvate + NADH + H+ (R01513, EC 1.1.1.95). Catalysed by D-3-phosphoglycerate dehydrogenase / 2-oxoglutarate reductase: AWH56_012935, AWH56_013565, AWH56_021060.
Step 2: 3-Phosphonooxypyruvate => O-Phospho-L-serine. O-Phospho-L-serine + 2-Oxoglutarate <=> 3-Phosphonooxypyruvate + L-Glutamate (R04173, EC 2.6.1.52). Catalysed by phosphoserine aminotransferase: serC (AWH56_001270).
Step 3: O-Phospho-L-serine => L-Serine. Reaction R00582. No gene is listed for this step.

Further reactions:
* Acetyl-CoA => Malonyl-CoA. ATP + Acetyl-CoA + HCO3- <=> ADP + Orthophosphate + Malonyl-CoA (R00742, EC 6.4.1.2). Catalysed by acetyl-CoA carboxylase, biotin carboxylase subunit: AWH56_000745, accC (AWH56_015150), accC (AWH56_026100); acetyl-CoA carboxylase carboxyl transferase subunit alpha: accA (AWH56_014265); acetyl-CoA carboxylase carboxyl transferase subunit beta: accD (AWH56_014260); acetyl-CoA carboxylase biotin carboxyl carrier protein: AWH56_000740, accB (AWH56_015160), accB (AWH56_026105).
* Crotonoyl-CoA <=> (S)-3-Hydroxybutanoyl-CoA. (S)-3-Hydroxybutanoyl-CoA <=> Crotonoyl-CoA + H2O (R03026, EC 4.2.1.150). Catalysed by short-chain-enoyl-CoA hydratase: AWH56_000730.
* (S)-3-Hydroxybutanoyl-CoA <=> Acetoacetyl-CoA. (S)-3-Hydroxybutanoyl-CoA + NAD+ <=> Acetoacetyl-CoA + NADH + H+ (R01975, EC 1.1.1.35). Catalysed by 3-hydroxyacyl-CoA dehydrogenase: AWH56_004110.
* Acetoacetyl-CoA <=> Acetyl-CoA. 2 Acetyl-CoA <=> CoA + Acetoacetyl-CoA (R00238, EC 2.3.1.9). Catalysed by acetyl-CoA C-acetyltransferase: AWH56_006475, AWH56_019535.
* Acetoacetyl-CoA <=> (R)-3-Hydroxybutanoyl-CoA. (R)-3-Hydroxybutanoyl-CoA + NADP+ <=> Acetoacetyl-CoA + NADPH + H+ (R01977, EC 1.1.1.36). Catalysed by acetoacetyl-CoA reductase: AWH56_019470.
* (R)-3-Hydroxybutanoyl-CoA <=> Crotonoyl-CoA. (R)-3-Hydroxybutanoyl-CoA <=> Crotonoyl-CoA + H2O (R03027, EC 4.2.1.55). Catalysed by 3-hydroxybutyryl-CoA dehydratase: AWH56_019445.
* (2S)-Ethylmalonyl-CoA <=> (2R)-Ethylmalonyl-CoA (R09979, EC 5.1.99.1). Catalysed by methylmalonyl-CoA/ethylmalonyl-CoA epimerase: mce.
* Glyoxylate + L-Glutamate => 2-Oxoglutarate + Glycine. Glycine + 2-Oxoglutarate <=> Glyoxylate + L-Glutamate (R00372, EC 2.6.1.44). Catalysed by alanine-glyoxylate transaminase / serine-glyoxylate transaminase / serine-pyruvate transaminase: AWH56_024605.
* Glyoxylate => Glycine. L-Alanine + Glyoxylate <=> Pyruvate + Glycine (R00369, EC 2.6.1.44). Catalysed by alanine-glyoxylate transaminase / serine-glyoxylate transaminase / serine-pyruvate transaminase: AWH56_024605.
* (S)-Malate <=> Pyruvate. (S)-Malate + NAD+ <=> Pyruvate + CO2 + NADH + H+ (R00214, EC 1.1.1.38). Catalysed by malate dehydrogenase (oxaloacetate-decarboxylating): AWH56_014250.
* Acetate => Acetyl-CoA. ATP + Acetate + CoA <=> AMP + Diphosphate + Acetyl-CoA (R00235, EC 6.2.1.1). Catalysed by acetyl-CoA synthetase: acsA (AWH56_014035), mbcS (AWH56_014095).
* Formate + Tetrahydrofolate => 10-Formyltetrahydrofolate. Tetrahydrofolate + Formate + ATP <=> ADP + Orthophosphate + 10-Formyltetrahydrofolate (R00943, EC 6.3.4.3). Catalysed by formate--tetrahydrofolate ligase: AWH56_025100.
* 10-Formyltetrahydrofolate => 5,10-Methenyltetrahydrofolate. 5,10-Methenyltetrahydrofolate + H2O <=> 10-Formyltetrahydrofolate + H+ (R01655, EC 3.5.4.9). Catalysed by methylenetetrahydrofolate dehydrogenase (NADP+) / methenyltetrahydrofolate cyclohydrolase: folD (AWH56_026085).
* 5,10-Methenyltetrahydrofolate => 5,10-Methylenetetrahydrofolate. 5,10-Methylenetetrahydrofolate + NADP+ <=> 5,10-Methenyltetrahydrofolate + NADPH (R01220, EC 1.5.1.5). Catalysed by methylenetetrahydrofolate dehydrogenase (NADP+) / methenyltetrahydrofolate cyclohydrolase: folD.
* Propanoyl-CoA => Propenoyl-CoA. Electron-transferring flavoprotein + Propanoyl-CoA <=> Reduced electron-transferring flavoprotein + Propenoyl-CoA (R04432, EC 1.3.8.1). Catalysed by butyryl-CoA dehydrogenase: AWH56_006460.
* 3-Oxopropanoate => Acetyl-CoA. 3-Oxopropanoate + CoA + NAD+ <=> Acetyl-CoA + CO2 + NADH + H+ (R00705, EC 1.2.1.18, 1.2.1.27). Catalysed by malonate-semialdehyde dehydrogenase (acetylating) / methylmalonate-semialdehyde dehydrogenase: AWH56_013095.
* 3-Oxopropanoate => Acetyl-CoA. 3-Oxopropanoate + CoA + NADP+ <=> Acetyl-CoA + CO2 + NADPH + H+ (R00706, EC 1.2.1.18). Catalysed by malonate-semialdehyde dehydrogenase (acetylating) / methylmalonate-semialdehyde dehydrogenase: AWH56_013095.
* Oxaloacetate => Phosphoenolpyruvate. ATP + Oxaloacetate <=> ADP + Phosphoenolpyruvate + CO2 (R00341, EC 4.1.1.49). Catalysed by phosphoenolpyruvate carboxykinase (ATP): pckA (AWH56_013440).
* D-Ribose 5-phosphate <=> 5-Phospho-alpha-D-ribose 1-diphosphate. ATP + D-Ribose 5-phosphate <=> AMP + 5-Phospho-alpha-D-ribose 1-diphosphate (R01049, EC 2.7.6.1). Catalysed by ribose-phosphate pyrophosphokinase: AWH56_007565.
* (Z)-But-2-ene-1,2,3-tricarboxylate <=> (2S,3R)-3-Hydroxybutane-1,2,3-tricarboxylate. (2S,3R)-3-Hydroxybutane-1,2,3-tricarboxylate <=> (Z)-But-2-ene-1,2,3-tricarboxylate + H2O (R04425, EC 4.2.1.99). Catalysed by aconitate hydratase A / 2-methylisocitrate dehydratase: acnA.
* D-Glyceraldehyde => D-Glycerate. D-Glyceraldehyde + H2O + Oxidized ferredoxin <=> D-Glycerate + H+ + Reduced ferredoxin (R08571, EC 1.2.7.5). Catalysed by aldehyde:ferredoxin oxidoreductase: AWH56_025605.
* Pyruvate => Acetyl-CoA. Pyruvate + CoA + NAD+ <=> Acetyl-CoA + CO2 + NADH + H+ (R00209, EC 1.2.1.104). Catalysed by pyruvate dehydrogenase E1 component subunit alpha: pdhA (AWH56_016430); pyruvate dehydrogenase E1 component subunit beta: AWH56_016435; dihydrolipoyl dehydrogenase: lpdA; pyruvate dehydrogenase E2 component (dihydrolipoyllysine-residue acetyltransferase): AWH56_016440.
* Butanoyl-CoA => Crotonoyl-CoA. Butanoyl-CoA + FAD <=> FADH2 + Crotonoyl-CoA (R01175, EC 1.3.8.1). Catalysed by butyryl-CoA dehydrogenase: AWH56_006460.
* (S)-3-Hydroxybutanoyl-CoA <=> Acetoacetyl-CoA. (S)-3-Hydroxybutanoyl-CoA + NADP+ <=> Acetoacetyl-CoA + NADPH + H+ (R01976, EC 1.1.1.157). Catalysed by 3-hydroxybutyryl-CoA dehydrogenase: AWH56_006470.
* 2-Oxoglutarate => Succinyl-CoA. 2-Oxoglutarate + CoA + NAD+ <=> Succinyl-CoA + CO2 + NADH + H+ (R08549, EC 1.2.1.105). Catalysed by 2-oxoglutarate dehydrogenase E1 component: AWH56_010375; dihydrolipoyl dehydrogenase: lpdA; 2-oxoglutarate dehydrogenase E2 component (dihydrolipoamide succinyltransferase): odhB.
* alpha-D-Glucose 6-phosphate <=> beta-D-Fructose 6-phosphate (R02740, EC 5.3.1.9). Catalysed by glucose-6-phosphate isomerase: AWH56_012030.
* L-Serine => Ammonia + Pyruvate. L-Serine <=> Pyruvate + Ammonia (R00220, EC 4.3.1.17, 4.3.1.19). Catalysed by L-serine dehydratase: sdaAB (AWH56_017095), sdaAA (AWH56_017100); threonine dehydratase: ilvA (AWH56_019230), ilvA (AWH56_023710).
* Formate => CO2. Formate + NAD+ <=> H+ + CO2 + NADH (R00519, EC 1.17.1.9). Catalysed by formate dehydrogenase major subunit: fdh (AWH56_009230); formate dehydrogenase iron-sulfur subunit: AWH56_002440, AWH56_009235, AWH56_013370; formate dehydrogenase subunit gamma: AWH56_013375.
* D-Gluconic acid => 6-Phospho-D-gluconate. ATP + D-Gluconic acid <=> ADP + 6-Phospho-D-gluconate (R01737, EC 2.7.1.12). Catalysed by gluconokinase: AWH56_012895.
* Formaldehyde => Formate. S-(Hydroxymethyl)glutathione + NAD+ <=> S-Formylglutathione + NADH + H+ (R06983, EC 1.1.1.284). Catalysed by S-(hydroxymethyl)glutathione dehydrogenase / alcohol dehydrogenase: AWH56_023485.

Modules complete in this genome:
* Cysteine biosynthesis, serine => cysteine (M00021)
* Formaldehyde assimilation, ribulose monophosphate pathway (M00345)
* Citrate cycle, first carbon oxidation, oxaloacetate => 2-oxoglutarate (M00010)
* Citrate cycle, second carbon oxidation, 2-oxoglutarate => oxaloacetate (M00011)
* Glyoxylate cycle (M00012)
* Glycolysis, core module involving three-carbon compounds (M00002)
* PRPP biosynthesis, ribose-5P => PRPP (M00005)
* Glycolysis (Embden-Meyerhof pathway), glucose => pyruvate (M00001)
* Pentose phosphate pathway, non-oxidative phase, fructose-6P => ribose-5P (M00007)
* Citrate cycle (TCA cycle, Krebs cycle) (M00009)
* Glycine cleavage system (M00621)
* Phosphate acetyltransferase-acetate kinase pathway, acetyl-CoA => acetate (M00579)
* Pyruvate oxidation, pyruvate => acetyl-CoA (M00307)
